filtered-Reactions.tbl (DriesClose/Validation-PaRMMoSaHN): L-aspartate biosynthesis
Organism: an organism or community that the file does not name
7 reactions and 3 genes.

reaction | equation | compartment | EC | gene rule | PMID
L-Aspartate:2-oxoglutarate aminotransferase | 2-Oxoglutarate + L-Aspartate <=> L-Glutamate + Oxaloacetate | cytosol | 2.6.1.1 | KDHFCO_00365 or KDHFCO_00920 or KDHFCO_10455 | -
L-Phenylalanine:2-oxoglutarate aminotransferase | 2-Oxoglutarate + L-Phenylalanine <=> L-Glutamate + Phenylpyruvate | cytosol | 2.6.1.1, 2.6.1.57, 2.6.1.27 | KDHFCO_00365 or KDHFCO_00920 or KDHFCO_10455 | -
L-Tyrosine:2-oxoglutarate aminotransferase | 2-Oxoglutarate + L-Tyrosine <=> L-Glutamate + p-hydroxyphenylpyruvate | cytosol | 2.6.1.1 | KDHFCO_00365 or KDHFCO_00920 or KDHFCO_10455 | -
L-Cysteine:2-oxoglutarate aminotransferase | 2-Oxoglutarate + L-Cysteine <=> L-Glutamate + Mercaptopyruvate | cytosol | 2.6.1.1 | KDHFCO_00365 or KDHFCO_00920 or KDHFCO_10455 | -
L-Cysteate:2-oxoglutarate aminotransferase | 2-Oxoglutarate + L-Cysteate <=> L-Glutamate + 3-Sulfopyruvate | cytosol | 2.6.1.1 | KDHFCO_00365 or KDHFCO_00920 or KDHFCO_10455 | -
3-Sulfino-L-alanine:2-oxoglutarate aminotransferase | 2-Oxoglutarate + 3-Sulfinoalanine <=> L-Glutamate + 3-Sulfinopyruvate | cytosol | 2.6.1.1 | KDHFCO_00365 or KDHFCO_00920 or KDHFCO_10455 | -
L-erythro-4-Hydroxyglutamate:2-oxoglutarate aminotransferase | 2-Oxoglutarate + (2S,4R)-2-amino-4-hydroxypentanedioate <=> L-Glutamate + (2R)-2-hydroxy-4-oxopentanedioate | cytosol | 2.6.1.1 | KDHFCO_00365 or KDHFCO_00920 or KDHFCO_10455 | -

Genes: KDHFCO_00365, KDHFCO_00920, KDHFCO_10455